Pyruvate metabolism - Nostoc sp. PCC 7524
KEGG pathway nop00620
Organism: Nostoc sp. PCC 7524 (Prokaryotes > Bacteria > Cyanobacteriota > Nostoc)
Derived from the reference map by orthology, which does not show that the pathway is active here.
Class: Metabolism > Carbohydrate metabolism

Pyruvate oxidation, pyruvate => acetyl-CoA (module M00307, complete in this genome)
Step 1: Pyruvate + Thiamin diphosphate => 2-(alpha-Hydroxyethyl)thiamine diphosphate. Pyruvate + Thiamin diphosphate <=> 2-(alpha-Hydroxyethyl)thiamine diphosphate + CO2 (R00014, EC 1.2.4.1). Catalysed by pyruvate dehydrogenase E1 component subunit alpha: Nos7524_2564; pyruvate dehydrogenase E1 component subunit beta: Nos7524_1411.
Step 2: 2-(alpha-Hydroxyethyl)thiamine diphosphate + Enzyme N6-(lipoyl)lysine <=> [Dihydrolipoyllysine-residue acetyltransferase] S-acetyldihydrolipoyllysine + Thiamin diphosphate (R03270, EC 1.2.4.1). Catalysed by pyruvate dehydrogenase E1 component subunit alpha: Nos7524_2564; pyruvate dehydrogenase E1 component subunit beta: Nos7524_1411.
Step 3: [Dihydrolipoyllysine-residue acetyltransferase] S-acetyldihydrolipoyllysine <=> Acetyl-CoA + Enzyme N6-(dihydrolipoyl)lysine. Acetyl-CoA + Enzyme N6-(dihydrolipoyl)lysine <=> CoA + [Dihydrolipoyllysine-residue acetyltransferase] S-acetyldihydrolipoyllysine (R02569, EC 2.3.1.12). Catalysed by pyruvate dehydrogenase E2 component (dihydrolipoyllysine-residue acetyltransferase): Nos7524_0560.
- Alternative to steps 1-3: Pyruvate => Acetyl-CoA. Pyruvate + CoA + NAD+ <=> Acetyl-CoA + CO2 + NADH + H+ (R00209, EC 1.2.1.104). Catalysed by pyruvate dehydrogenase E1 component subunit alpha: Nos7524_2564; pyruvate dehydrogenase E1 component subunit beta: Nos7524_1411; dihydrolipoyl dehydrogenase: Nos7524_3529; pyruvate dehydrogenase E2 component (dihydrolipoyllysine-residue acetyltransferase): Nos7524_0560. Alternatively: 2 Reduced ferredoxin + Acetyl-CoA + CO2 + 2 H+ <=> 2 Oxidized ferredoxin + Pyruvate + CoA (R01196, EC 1.2.7.1). Catalysed by pyruvate-ferredoxin/flavodoxin oxidoreductase: Nos7524_1840, Nos7524_2320. Alternatively: Pyruvate + CoA + Oxidized flavodoxin <=> Acetyl-CoA + CO2 + Reduced flavodoxin (R10866, EC 1.2.8.1). Catalysed by pyruvate-ferredoxin/flavodoxin oxidoreductase: Nos7524_1840, Nos7524_2320.
Step 4: Enzyme N6-(dihydrolipoyl)lysine <=> Enzyme N6-(lipoyl)lysine. Enzyme N6-(dihydrolipoyl)lysine + NAD+ <=> Enzyme N6-(lipoyl)lysine + NADH + H+ (R07618, EC 1.8.1.4). Catalysed by dihydrolipoyl dehydrogenase: Nos7524_3529.

CAM (Crassulacean acid metabolism), dark (module M00168, complete in this genome)
Step 1: Phosphoenolpyruvate + CO2 => Oxaloacetate. Orthophosphate + Oxaloacetate <=> H2O + Phosphoenolpyruvate + CO2 (R00345, EC 4.1.1.31). Catalysed by phosphoenolpyruvate carboxylase: Nos7524_2549.
Step 2: Oxaloacetate <=> (S)-Malate. (S)-Malate + NAD+ <=> Oxaloacetate + NADH + H+ (R00342, EC 1.1.1.37). Catalysed by malate dehydrogenase: Nos7524_4278.

Further reactions
- Acetyl phosphate <=> Acetate. ATP + Acetate <=> ADP + Acetyl phosphate (R00315, EC 2.7.2.1). Catalysed by acetate kinase: Nos7524_5253.
- Pyruvate <=> Phosphoenolpyruvate. ATP + Pyruvate + H2O <=> AMP + Phosphoenolpyruvate + Orthophosphate (R00199, EC 2.7.9.2). Catalysed by pyruvate, water dikinase: Nos7524_1853, Nos7524_1876, Nos7524_2117, Nos7524_3359.
- Phosphoenolpyruvate => Pyruvate. ATP + Pyruvate <=> ADP + Phosphoenolpyruvate (R00200, EC 2.7.1.40). Catalysed by pyruvate kinase: Nos7524_1855, Nos7524_2525, Nos7524_5250.
- Acetyl phosphate => Acetate. Acetyl phosphate + H2O <=> Acetate + Orthophosphate (R00317, EC 3.6.1.7). Catalysed by acylphosphatase: Nos7524_0362.
- Acetyl-CoA + Formate <=> Pyruvate. Acetyl-CoA + Formate <=> CoA + Pyruvate (R00212, EC 2.3.1.54). Catalysed by formate C-acetyltransferase: Nos7524_3132.
- Acetate <=> Acetyl adenylate. ATP + Acetate <=> Diphosphate + Acetyl adenylate (R00316, EC 6.2.1.1). Catalysed by acetyl-CoA synthetase: Nos7524_2049.
- Acetyl adenylate <=> Acetyl-CoA. Acetyl adenylate + CoA <=> AMP + Acetyl-CoA (R00236, EC 6.2.1.1). Catalysed by acetyl-CoA synthetase: Nos7524_2049.
- Acetyl-CoA => (R)-2-Hydroxybutane-1,2,4-tricarboxylate. Acetyl-CoA + H2O + 2-Oxoglutarate <=> (R)-2-Hydroxybutane-1,2,4-tricarboxylate + CoA (R00271, EC 2.3.3.14). Catalysed by homocitrate synthase NifV: Nos7524_2286, Nos7524_5258.
- (S)-Malate <=> Pyruvate. (S)-Malate + NAD+ <=> Pyruvate + CO2 + NADH + H+ (R00214, EC 1.1.1.38). Catalysed by malate dehydrogenase (oxaloacetate-decarboxylating): Nos7524_4710.
- Acetyl-CoA => Malonyl-CoA. ATP + Acetyl-CoA + HCO3- <=> ADP + Orthophosphate + Malonyl-CoA (R00742, EC 6.4.1.2). Catalysed by acetyl-CoA carboxylase, biotin carboxylase subunit: Nos7524_3657; acetyl-CoA carboxylase carboxyl transferase subunit alpha: Nos7524_4306; acetyl-CoA carboxylase carboxyl transferase subunit beta: Nos7524_0646; acetyl-CoA carboxylase biotin carboxyl carrier protein: Nos7524_5278.
- Acetyl-CoA => alpha-Isopropylmalate. alpha-Isopropylmalate + CoA <=> Acetyl-CoA + 3-Methyl-2-oxobutanoic acid + H2O (R01213, EC 2.3.3.13). Catalysed by 2-isopropylmalate synthase: Nos7524_1588, Nos7524_3829, Nos7524_4386.
- (R)-Lactate <=> Pyruvate. (R)-Lactate + NAD+ <=> Pyruvate + NADH + H+ (R00704, EC 1.1.1.28). Catalysed by D-lactate dehydrogenase: Nos7524_3709.
- Phosphoenolpyruvate => Pyruvate. Nucleoside triphosphate + Pyruvate <=> NDP + Phosphoenolpyruvate (R02320, EC 2.7.1.40). Catalysed by pyruvate kinase: Nos7524_1855, Nos7524_2525, Nos7524_5250.
- Acetaldehyde <=> Acetyl-CoA. Acetaldehyde + CoA + NAD+ <=> Acetyl-CoA + NADH + H+ (R00228, EC 1.2.1.10). Catalysed by acetaldehyde dehydrogenase / alcohol dehydrogenase: Nos7524_3130.
- Acetaldehyde <=> Acetate. Acetaldehyde + NAD+ + H2O <=> Acetate + NADH + H+ (R00710, EC 1.2.1.3). Catalysed by aldehyde dehydrogenase (NAD+): Nos7524_1322, Nos7524_1599.
- Ethanol <=> Acetaldehyde. Ethanol + NAD+ <=> Acetaldehyde + NADH + H+ (R00754, EC 1.1.1.1). Catalysed by S-(hydroxymethyl)glutathione dehydrogenase / alcohol dehydrogenase: Nos7524_5303; acetaldehyde dehydrogenase / alcohol dehydrogenase: Nos7524_3130; alcohol dehydrogenase, propanol-preferring: Nos7524_0363.
- (R)-S-Lactoylglutathione => (R)-Lactate. (R)-S-Lactoylglutathione + H2O <=> Glutathione + (R)-Lactate (R01736, EC 3.1.2.6). Catalysed by hydroxyacylglutathione hydrolase: Nos7524_2227.
- (R)-S-Lactoylglutathione <=> Methylglyoxal. (R)-S-Lactoylglutathione <=> Glutathione + Methylglyoxal (R02530, EC 4.4.1.5). Catalysed by lactoylglutathione lyase: Nos7524_5220.

Compounds on the reference map, across all species
Pyruvate; Acetyl-CoA; Acetate; Oxaloacetate; Succinate; Formate; Thiamin diphosphate; Phosphoenolpyruvate; Malonyl-CoA; Acetaldehyde; Fumarate; (S)-Malate; (S)-Lactate; Acetyl phosphate; (R)-Lactate; Acetoacetyl-CoA; (S)-Lactaldehyde; Ethanol; Methylglyoxal; (R)-Lactaldehyde; (R)-2-Hydroxybutane-1,2,4-tricarboxylate; (R)-2-Ethylmalate; alpha-Isopropylmalate; Acetylenedicarboxylate; (R)-S-Lactoylglutathione; 2-Hydroxyethylenedicarboxylate; 2-(alpha-Hydroxyethyl)thiamine diphosphate; Acetyl adenylate; 2-Propylmalate; Enzyme N6-(lipoyl)lysine; Enzyme N6-(dihydrolipoyl)lysine; [Dihydrolipoyllysine-residue acetyltransferase] S-acetyldihydrolipoyllysine

Modules complete in this genome
- CAM (Crassulacean acid metabolism), dark (M00168)
- Pyruvate oxidation, pyruvate => acetyl-CoA (M00307)

Related pathways
- Glycolysis / Gluconeogenesis; Citrate cycle (TCA cycle); Fatty acid biosynthesis; Alanine, aspartate and glutamate metabolism; Glycine, serine and threonine metabolism; Valine, leucine and isoleucine biosynthesis; Lysine biosynthesis; Glyoxylate and dicarboxylate metabolism; Propanoate metabolism; Butanoate metabolism; Nicotinate and nicotinamide metabolism; Biosynthesis of enediyne antibiotics
